Cardiolipin Biosynthesis CL(16:0/16:0/18:2(9Z,12Z)/18:2(9Z,12Z)) (SMP0080909, PW081925)

Organism: Arabidopsis thaliana
Category: Metabolic

Description
Cardiolipin (CL) is an important component of the inner mitochondrial membrane, and it is essential for the optimal function of numerous enzymes that are involved in mitochondrial energy metabolism (Wikipedia). Cardiolipin biosynthesis occurs mainly in the mitochondria. All membrane-localized enzymes are coloured dark green in the image. First, dihydroxyacetone phosphate (or glycerone phosphate) from glycolysis is used by the chloroplastic enzyme glycerol-3-phosphate dehydrogenase [NAD(+)] to synthesize sn-glycerol 3-phosphate. Second, the mitochondrial enzyme glycerol-3-phosphate acyltransferase esterifies an acyl-group to the sn-1 position of sn-glycerol 3-phosphate to form 1-acyl-sn-glycerol 3-phosphate (lysophosphatidic acid or LPA). Third, the enzyme 1-acyl-sn-glycerol-3-phosphate acyltransferase converts LPA into phosphatidic acid (PA or 1,2-diacyl-sn-glycerol 3-phosphate) by esterifying an acyl-group to the sn-2 position of the glycerol backbone. PA is then transferred to the inner mitochondrial membrane to continue cardiolipin synthesis. Fourth, magnesium-dependent phosphatidate cytidylyltransferase catalyzes the conversion of PA into CDP-diacylglycerol. Fifth, CDP-diacylglycerol--glycerol-3-phosphate 3-phosphatidyltransferase synthesizes phosphatidylglycerophosphate (PGP). Sixth, phosphatidylglycerophosphatase and protein-tyrosine phosphatase dephosphorylates PGP to form phosphatidylglycerol (PG). Last, cardiolipin synthase catalyzes the synthesis of cardiolipin by transferring a phosphatidyl group from a second CDP-diacylglycerol to PG. It requires a divalent metal cation cofactor.

Proteins
Cardiolipin synthase (CMP-forming), mitochondrial (CLS, Q93YW7); Phosphatidate cytidylyltransferase 1 (CDS1, O04928); 1-acyl-sn-glycerol-3-phosphate acyltransferase 3 (LPAT3, Q9SYC8); Putative dual specificity protein phosphatase DSP8 (AT2G35680, Q9ZQP1); glycerol-3-phosphate acyltransferase 1 (GPAT1, Q9SHJ5); CDP-diacylglycerol--glycerol-3-phosphate 3-phosphatidyltransferase 1, chloroplastic (PGP1, O80952); Glycerol-3-phosphate dehydrogenase [NAD(+)] 1, chloroplastic (DHAPRD, Q9SCX9)

Metabolites
CDP-DG(16:0/16:0); CDP-DG(18:2(9Z,12Z)/18:2(9Z,12Z)); CL(16:0/16:0/18:2(9Z,12Z)/18:2(9Z,12Z)); Coenzyme A; Cytidine monophosphate; Cytidine triphosphate; Dihydroxyacetone phosphate; Glycerol 3-phosphate; Hydrogen Ion; LPA(16:0/0:0); NAD; NADH; PA(16:0/16:0); PG(16:0/16:0); PGP(16:0/16:0); Palmityl-CoA; Phosphate; Pyrophosphate; Water

Steps
1. NADH + Dihydroxyacetone phosphate + Hydrogen Ion => NAD + Glycerol 3-phosphate; catalyst: Glycerol-3-phosphate dehydrogenase [NAD(+)], chloroplastic (DHAPRD)
2. Palmityl-CoA + Glycerol 3-phosphate => Coenzyme A + LPA(16:0/0:0); catalyst: glycerol-3-phosphate acyltransferase 1 (GPAT1)
3. Palmityl-CoA + LPA(16:0/0:0) => Coenzyme A + PA(16:0/16:0); catalyst: 1-acyl-sn-glycerol-3-phosphate acyltransferase 3 (LPAT3)
4. Transport: PA(16:0/16:0) [Mitochondrial Outer Membrane] => PA(16:0/16:0) [Mitochondrial Inner Membrane]
5. Cytidine triphosphate + PA(16:0/16:0) => Pyrophosphate + CDP-DG(16:0/16:0); catalyst: Phosphatidate cytidylyltransferase 1 (CDS1); EC 2.7.7.41
6. Glycerol 3-phosphate + CDP-DG(16:0/16:0) => Cytidine monophosphate + PGP(16:0/16:0); catalyst: CDP-diacylglycerol--glycerol-3-phosphate 3-phosphatidyltransferase 1, chloroplastic (PGP1); EC 2.7.8.5
7. Water + PGP(16:0/16:0) => PG(16:0/16:0) + Phosphate; catalyst: Putative dual specificity protein phosphatase DSP8 (AT2G35680)
8. PG(16:0/16:0) + CDP-DG(18:2(9Z,12Z)/18:2(9Z,12Z)) => Cytidine monophosphate + CL(16:0/16:0/18:2(9Z,12Z)/18:2(9Z,12Z)); catalyst: Cardiolipin synthase (CMP-forming), mitochondrial (CLS)

Linked pathways
Glycolysis via Dihydroxyacetone phosphate